Biosynthesis of nucleotide sugars - Paenibacillus lautus
KEGG pathway plw01250
Organism: Paenibacillus lautus (Prokaryotes > Bacteria > Bacilli > Paenibacillus)
Projected from a reference pathway through KEGG orthologs, so not all of it need apply to this organism.
Class: Pathway map

## UDP-MurNAc biosynthesis, Fru-6P => UDP-MurNAc (module M00995, complete in this genome)
Step 1: D-Fructose 6-phosphate => D-Glucosamine 6-phosphate. L-Glutamine + D-Fructose 6-phosphate <=> L-Glutamate + D-Glucosamine 6-phosphate (R00768, EC 2.6.1.16). Catalysed by glutamine---fructose-6-phosphate transaminase (isomerizing): glmS (D5F53_01480).
Step 2: D-Glucosamine 6-phosphate => alpha-D-Glucosamine 1-phosphate. alpha-D-Glucosamine 1-phosphate <=> D-Glucosamine 6-phosphate (R02060, EC 5.4.2.10). Catalysed by phosphoglucosamine mutase: D5F53_01475.
Step 3: alpha-D-Glucosamine 1-phosphate => N-Acetyl-alpha-D-glucosamine 1-phosphate. Acetyl-CoA + alpha-D-Glucosamine 1-phosphate <=> CoA + N-Acetyl-alpha-D-glucosamine 1-phosphate (R05332, EC 2.3.1.157). Catalysed by bifunctional UDP-N-acetylglucosamine pyrophosphorylase / glucosamine-1-phosphate N-acetyltransferase: glmU (D5F53_29770).
Step 4: N-Acetyl-alpha-D-glucosamine 1-phosphate => UDP-N-acetyl-alpha-D-glucosamine. UTP + N-Acetyl-alpha-D-glucosamine 1-phosphate <=> Diphosphate + UDP-N-acetyl-alpha-D-glucosamine (R00416, EC 2.7.7.23). Catalysed by bifunctional UDP-N-acetylglucosamine pyrophosphorylase / glucosamine-1-phosphate N-acetyltransferase: glmU.
Step 5: UDP-N-acetyl-alpha-D-glucosamine => UDP-N-acetyl-3-(1-carboxyvinyl)-D-glucosamine. Phosphoenolpyruvate + UDP-N-acetyl-alpha-D-glucosamine <=> UDP-N-acetyl-3-(1-carboxyvinyl)-D-glucosamine + Orthophosphate (R00660, EC 2.5.1.7). Catalysed by UDP-N-acetylglucosamine 1-carboxyvinyltransferase: murA (D5F53_00340), murA (D5F53_20550), D5F53_28985.
Step 6: UDP-N-acetyl-3-(1-carboxyvinyl)-D-glucosamine => UDP-N-acetylmuramate. UDP-N-acetylmuramate + NAD+ <=> UDP-N-acetyl-3-(1-carboxyvinyl)-D-glucosamine + NADH + H+ (R03191, EC 1.3.1.98). Catalysed by UDP-N-acetylmuramate dehydrogenase: D5F53_10410, D5F53_20555. Alternatively: UDP-N-acetylmuramate + NADP+ <=> UDP-N-acetyl-3-(1-carboxyvinyl)-D-glucosamine + NADPH + H+ (R03192, EC 1.3.1.98). Catalysed by UDP-N-acetylmuramate dehydrogenase: D5F53_10410, D5F53_20555.

## dTDP-L-Rha biosynthesis, Glc-1P => dTDP-L-Rha (module M00793, complete in this genome)
Step 1: D-Glucose 1-phosphate => dTDP-glucose. dTTP + D-Glucose 1-phosphate <=> Diphosphate + dTDP-glucose (R02328, EC 2.7.7.24). Catalysed by glucose-1-phosphate thymidylyltransferase: D5F53_00820, D5F53_22460.
Step 2: dTDP-glucose => dTDP-4-oxo-6-deoxy-D-glucose. dTDP-glucose <=> dTDP-4-oxo-6-deoxy-D-glucose + H2O (R06513, EC 4.2.1.46). Catalysed by dTDP-glucose 4,6-dehydratase: rfbB (D5F53_00830).
Step 3: dTDP-4-oxo-6-deoxy-D-glucose <=> dTDP-4-dehydro-beta-L-rhamnose (R06514, EC 5.1.3.13). Catalysed by dTDP-4-dehydrorhamnose 3,5-epimerase: rfbC (D5F53_00825).
Step 4: dTDP-4-dehydro-beta-L-rhamnose => dTDP-L-rhamnose. dTDP-L-rhamnose + NADP+ <=> dTDP-4-dehydro-beta-L-rhamnose + NADPH + H+ (R02777, EC 1.1.1.133). Catalysed by dTDP-4-dehydrorhamnose reductase: rfbD (D5F53_00835), D5F53_22405.

## UDP-Glc biosynthesis, Glc => UDP-Glc (module M00549, complete in this genome)
Step 1: alpha-D-Glucose => alpha-D-Glucose 6-phosphate. ATP + alpha-D-Glucose <=> ADP + alpha-D-Glucose 6-phosphate (R01786, EC 2.7.1.2). Catalysed by glucokinase: D5F53_09840, D5F53_10655, D5F53_26910, D5F53_28680.
Step 2: alpha-D-Glucose 6-phosphate => D-Glucose 1-phosphate. D-Glucose 1-phosphate <=> alpha-D-Glucose 6-phosphate (R00959, EC 5.4.2.2). Catalysed by phosphoglucomutase: D5F53_00385, D5F53_26620.
Step 3: D-Glucose 1-phosphate => UDP-glucose. UTP + D-Glucose 1-phosphate <=> Diphosphate + UDP-glucose (R00289, EC 2.7.7.9). Catalysed by UTP--glucose-1-phosphate uridylyltransferase: galU (D5F53_00775), galU (D5F53_28040).

## UDP-Gal biosynthesis, Gal => UDP-Gal (module M00554, complete in this genome)
Step 1: alpha-D-Galactose => alpha-D-Galactose 1-phosphate. ATP + alpha-D-Galactose <=> ADP + alpha-D-Galactose 1-phosphate (R01092, EC 2.7.1.6). Catalysed by galactokinase: D5F53_21555.
Step 2: alpha-D-Galactose 1-phosphate => UDP-alpha-D-galactose. UDP-glucose + alpha-D-Galactose 1-phosphate <=> D-Glucose 1-phosphate + UDP-alpha-D-galactose (R00955, EC 2.7.7.12). Catalysed by UDPglucose--hexose-1-phosphate uridylyltransferase: D5F53_21545.

## GDP-D-Rha4N biosynthesis, Fru-6P => GDP-D-Rha4N (module M01006, partly present)
Step 1: D-Fructose 6-phosphate <=> D-Mannose 6-phosphate. D-Mannose 6-phosphate <=> D-Fructose 6-phosphate (R00772, EC 5.3.1.8). Catalysed by mannose-6-phosphate isomerase: D5F53_04210.
Step 2: D-Mannose 6-phosphate => D-Mannose 1-phosphate. Reaction R01818. No gene is listed for this step.
Step 3: D-Mannose 1-phosphate => GDP-mannose. GTP + D-Mannose 1-phosphate <=> Diphosphate + GDP-mannose (R00885, EC 2.7.7.13). Catalysed by mannose-1-phosphate guanylyltransferase: D5F53_27980.
Step 4: GDP-mannose => GDP-4-dehydro-6-deoxy-D-mannose. Reaction R00888. No gene is listed for this step.
Step 5: GDP-4-dehydro-6-deoxy-D-mannose => GDP-4-amino-4,6-dideoxy-alpha-D-mannose. GDP-4-amino-4,6-dideoxy-alpha-D-mannose + 2-Oxoglutarate <=> GDP-4-dehydro-6-deoxy-D-mannose + L-Glutamate (R10460, EC 2.6.1.102). Catalysed by perosamine synthetase: D5F53_13180.

## UDP-GalNAcA biosynthesis, UDP-GlcNAc => UDP-GalNAcA (module M01036, partly present)
Step 1: UDP-N-acetyl-alpha-D-glucosamine => UDP-N-acetyl-2-amino-2-deoxy-D-glucuronate. UDP-N-acetyl-alpha-D-glucosamine + 2 NAD+ + H2O <=> UDP-N-acetyl-2-amino-2-deoxy-D-glucuronate + 2 NADH + 2 H+ (R00421, EC 1.1.1.136). Catalysed by UDP-N-acetyl-D-glucosamine/UDP-N-acetyl-D-galactosamine dehydrogenase: D5F53_19465; UDP-N-acetyl-D-glucosamine dehydrogenase: D5F53_19485.
Step 2: UDP-N-acetyl-2-amino-2-deoxy-D-glucuronate <=> UDP-N-acetyl-D-galactosaminuronic acid. Reaction R08706. No gene is listed for this step.
Step 3: From the substrate of step 1: UDP-N-acetyl-alpha-D-glucosamine <=> UDP-N-acetyl-D-galactosamine. Reaction R00418. No gene is listed for this step.
Step 4: UDP-N-acetyl-D-galactosamine => UDP-N-acetyl-D-galactosaminuronic acid. UDP-N-acetyl-D-galactosamine + 2 NAD+ + H2O <=> UDP-N-acetyl-D-galactosaminuronic acid + 2 NADH + 2 H+ (R06894, EC 1.1.1.-). Catalysed by UDP-N-acetyl-D-glucosamine/UDP-N-acetyl-D-galactosamine dehydrogenase: D5F53_19465.

## Further reactions
  UDP-N-acetyl-alpha-D-glucosamine => UDP-2-acetamido-2,6-dideoxy-beta-L-arabino-hexos-4-ulose. UDP-N-acetyl-alpha-D-glucosamine <=> UDP-2-acetamido-2,6-dideoxy-beta-L-arabino-hexos-4-ulose + H2O (R09697, EC 4.2.1.115). Catalysed by UDP-N-acetylglucosamine 4,6-dehydratase: D5F53_22410.
  Sedoheptulose 7-phosphate <=> D-glycero-beta-D-manno-Heptose 7-phosphate (R05645, EC 5.3.1.28). Catalysed by D-sedoheptulose 7-phosphate isomerase: D5F53_09835.
  UDP-N-acetyl-2-amino-2-deoxy-D-glucuronate => UDP-2-acetamido-2-deoxy-alpha-D-ribo-hex-3-uluronate. UDP-N-acetyl-2-amino-2-deoxy-D-glucuronate + NAD+ <=> UDP-2-acetamido-2-deoxy-alpha-D-ribo-hex-3-uluronate + NADH + H+ (R10140, EC 1.1.1.335). Catalysed by UDP-N-acetyl-2-amino-2-deoxyglucuronate dehydrogenase: D5F53_23505.
  Sedoheptulose 7-phosphate <=> D-glycero-alpha-D-manno-Heptose 7-phosphate (R09769, EC 5.3.1.28). Catalysed by D-sedoheptulose 7-phosphate isomerase: D5F53_09835.
  1,6-Anhydro-N-acetyl-beta-muramate => N-Acetylmuramic acid 6-phosphate. ATP + 1,6-Anhydro-N-acetyl-beta-muramate + H2O <=> ADP + N-Acetylmuramic acid 6-phosphate (R12755, EC 2.7.1.170). Catalysed by anhydro-N-acetylmuramic acid kinase: D5F53_01815.
  UDP-glucose => UDP-glucuronate. UDP-glucose + H2O + 2 NAD+ <=> UDP-glucuronate + 2 NADH + 2 H+ (R00286, EC 1.1.1.22). Catalysed by UDPglucose 6-dehydrogenase: D5F53_27975.
  UDP-N-acetyl-alpha-D-glucosamine <=> UDP-N-acetyl-D-mannosamine (R00420, EC 5.1.3.14). Catalysed by UDP-N-acetylglucosamine 2-epimerase (non-hydrolysing): D5F53_00275, D5F53_09095, D5F53_22415.
  UDP-glucose <=> UDP-alpha-D-galactose (R00291, EC 5.1.3.2). Catalysed by UDP-glucose 4-epimerase: D5F53_17220, galE (D5F53_21550).
  D-Glucose 1-phosphate => ADP-glucose. ATP + D-Glucose 1-phosphate <=> Diphosphate + ADP-glucose (R00948, EC 2.7.7.27). Catalysed by glucose-1-phosphate adenylyltransferase: D5F53_17555, glgD (D5F53_22295), D5F53_22300.
  alpha-D-Glucose 6-phosphate <=> D-Fructose 6-phosphate (R13199, EC 5.3.1.9). Catalysed by glucose-6-phosphate isomerase: D5F53_03955.
  D-Fructose => D-Fructose 6-phosphate. ATP + D-Fructose <=> ADP + D-Fructose 6-phosphate (R00760, EC 2.7.1.4). Catalysed by fructokinase: D5F53_04450, D5F53_09180.

## Modules complete in this genome
  UDP-Glc biosynthesis, Glc => UDP-Glc (M00549)
  UDP-Gal biosynthesis, Gal => UDP-Gal (M00554)
  dTDP-L-Rha biosynthesis, Glc-1P => dTDP-L-Rha (M00793)
  UDP-GlcNAc biosynthesis, prokaryotes, Fru-6P => UDP-GlcNAc (M00909)
  UDP-MurNAc biosynthesis, Fru-6P => UDP-MurNAc (M00995)
